# Streptomycin biosynthesis - Caulobacter sp. ErkDOM-YI
KEGG pathway caue00521
Organism: Caulobacter sp. ErkDOM-YI (Prokaryotes > Bacteria > Alphaproteobacteria > Caulobacter)
Projected from a reference pathway through KEGG orthologs, so not all of it need apply to this organism.
Only part of this genome's gene assignments is listed here.
Class: Metabolism > Biosynthesis of other secondary metabolites

Streptomycin is an aminocyclitol-aminoglycoside antibiotic produced by Streptomyces griseus. Streptomycin consists of aminocyclitol (streptidine), 6-deoxyhexose (streptose), and N-methyl-L-glucosamine moieties, which are formed by independent biosynthetic pathways. All of the moieties are derived from D-glucose. The streptidine moiety is synthesized via myo-inositol, which is then oxidized at C-1 and transaminated to give scyllo-inosamine. After phosphorylation, the compound is transamidinated by arginine. The same procedure is repeated at the C-3 position. The streptose moiety is made from D-glucose via a dTDP-glucose pathway. The exact biosynthetic route for the N-methyl-L-glucosamine moiety is unknown, though the biosynthetic gene cluster have been proposed.

Reactions:
D-Glucose 1-phosphate <=> D-Glucose 6-phosphate (R08639, EC 5.4.2.2). Catalysed by phosphoglucomutase: pgm (ACN2C6_00200).
